One subsystem of AGORA2 Bacteroides ovatus 3 8 47FAA, a genome-scale metabolic model of Bacteroides ovatus 3 8 47FAA, version 2.01: 23 reactions and 60 genes.

1. N-acetylgalactosamine kinase (6-phosphate), EC 2.7.1.157
   N-acetyl-D-galactosamine + ATP -> N-Acetyl-D-galactosamine 6-phosphate + ADP + proton  (cytosol)

2. N-acetylgalactosamine-6-phosphate amidohydrolase, EC 3.5.1.25
   N-Acetyl-D-galactosamine 6-phosphate + Water -> Acetate + D-galactosamine-6-phosphate  (cytosol)

3. Galactosamine-6-phosphate deaminase
   D-galactosamine-6-phosphate + Water -> Ammonium + D-Tagatose 6-phosphate  (cytosol)

4. N-Acetylneuraminate 9-Phosphate Pyruvate-Lyase (Pyruvate-Phosphorylating), EC 2.5.1.57
   N-acetyl-D-mannosamine 6-phosphate(2-) + Water + Phosphoenolpyruvate -> N-Acetylneuraminate 9-phosphate + hydrogenphosphate  (cytosol)
   Genes: metK

5. Hexosaminidase, EC 3.2.1.52
   N,N-diacetylchitobiose + Water <-> 2 N-acetyl-D-glucosamine  (cytosol)
   Genes: HMPREF1017_RS03330 or HMPREF1017_RS14585 or HMPREF1017_RS17980 or HMPREF1017_RS02365 or HMPREF1017_RS13300 or HMPREF1017_RS09220 or HMPREF1017_RS04050 or HMPREF1017_RS21605 or HMPREF1017_RS11395 or HMPREF1017_RS04045 or HMPREF1017_RS02370 or WP_004304360.1 or HMPREF1017_RS03080 or WP_004304617.1

6. N-Acetylglucosamine 2-Epimerase, EC 5.1.3.8
   N-acetyl-D-glucosamine <-> N-acetyl-D-mannosamine  (cytosol)
   Genes: WP_032852220.1 or HMPREF1017_RS02345 or WP_004307229.1 or HMPREF1017_RS02225

7. N-acetylneuraminate synthase, EC 2.5.1.56, 4.1.3.19
   N-acetyl-D-mannosamine + Water + Phosphoenolpyruvate -> N-acetylneuraminate + hydrogenphosphate  (cytosol)
   Genes: metK

8. N-Acetylneuraminate lyase, EC 4.1.3.3
   N-acetylneuraminate -> N-acetyl-D-mannosamine + Pyruvate  (cytosol)
   Genes: (HMPREF1017_RS15630 or WP_004304169.1) or (HMPREF1017_RS15630 or WP_004304169.1)

9. UDP-N-acetyl-D-glucosamine 2-epimerase (Hydrolysis), EC 3.2.1.183, 5.1.3.14, 5.1.3.7
   Water + UDP-N-acetyl-alpha-D-glucosamine(2-) <-> N-acetyl-D-mannosamine + proton + UDP  (cytosol)
   Genes: WP_004306359.1 or HMPREF1017_RS06085 or WP_004293519.1 or HMPREF1017_RS16435

10. N-Acetyl-D-glucosamine amidohydrolase
   N-acetyl-D-glucosamine + Water -> Acetate + D-Glucosamine  (cytosol)
   Genes: HMPREF1017_RS13775

11. Hexokinase (D-Glucosamine:ATP), EC 2.7.1.1, 2.7.1.8
   ATP + D-Glucosamine -> ADP + D-Glucosamine 6-phosphate + proton  (cytosol)

12. Glucosamine-6-Phosphate Deaminase, EC 3.5.99.6
   D-Glucosamine 6-phosphate + Water -> D-Fructose 6-phosphate + Ammonium  (cytosol)
   Genes: nagB or HMPREF1017_RS10475 or Bovatus_RS00675 or HMPREF1017_RS07600 or HMPREF1017_RS10965 or WP_004305159.1

13. Glutamine-Fructose-6-Phosphate Transaminase, EC 2.6.1.16
   D-Fructose 6-phosphate + L-glutamine -> D-Glucosamine 6-phosphate + L-glutamate  (cytosol)
   Genes: 665954.3.1323.peg

14. N-Acetylglucosamine Kinase, EC 2.7.1.59
   N-acetyl-D-glucosamine + ATP -> N-acetyl-D-glucosamine 6-phosphate(2-) + ADP + proton  (cytosol)

15. N-Acetylglucosamine-6-Phosphate Deacetylase, EC 3.5.1.25
   N-acetyl-D-glucosamine 6-phosphate(2-) + Water -> Acetate + D-Glucosamine 6-phosphate  (cytosol)
   Genes: HMPREF1017_RS19330 or HMPREF1017_RS10970 or WP_004303529.1 or WP_004305156.1 or WP_004303528.1 or HMPREF1017_RS19335

16. CDPglucose 4,6-hydro-lyase, EC 4.2.1.45
   CDPglucose -> CDP-4-dehydro-6-deoxy-D-glucose + Water  (cytosol)
   Genes: HMPREF1017_RS16345 or (WP_004307523.1 or HMPREF1017_RS00755)

17. UDPglucosamine 4-epimerase
   UDP-glucosamine <-> UDP-galactosamine  (cytosol)
   Genes: HMPREF1017_RS19795 or HMPREF1017_RS08590 or WP_004304021.1 or HMPREF1017_RS18800 or galE or HMPREF1017_RS18725 or HMPREF1017_RS22365 or WP_004305762.1 or HMPREF1017_RS17230

18. UDP-N-Acetylglucosamine Diphosphorylase, EC 2.7.7.23
   N-Acetyl-D-glucosamine 1-phosphate + proton + UTP -> Diphosphate + UDP-N-acetyl-alpha-D-glucosamine(2-)  (cytosol)
   Genes: 665954.3.1365_5_4.peg

19. UDP-N-acetylglucosamine 2-epimerase, EC 5.1.3.14
   UDP-N-acetyl-alpha-D-glucosamine(2-) <-> UDP-N-acetyl-D-mannosamine  (cytosol)
   Genes: WP_004293519.1 or HMPREF1017_RS16435 or HMPREF1017_RS06085 or WP_004306359.1

20. UDP-N-acetyl-D-mannosamine oxidoreductase, EC 1.1.1.336
   Water + 2 Nicotinamide adenine dinucleotide + UDP-N-acetyl-D-mannosamine -> 3 proton + 2 Nicotinamide adenine dinucleotide - reduced + UDP-N-acetyl-D-mannosaminouronate  (cytosol)
   Genes: HMPREF1017_RS16475 or WP_004293527.1

21. UDP-N-Acetylglucosamine 4-Epimerase, EC 5.1.3.7
   UDP-N-acetyl-alpha-D-glucosamine(2-) <-> UDP-N-acetyl-D-galactosamine(2-)  (cytosol)
   Genes: HMPREF1017_RS19795 or HMPREF1017_RS08590 or WP_004304021.1 or HMPREF1017_RS18800 or galE or HMPREF1017_RS18725 or HMPREF1017_RS22365 or WP_004305762.1 or HMPREF1017_RS17230

22. UDP-N-acetylglucosamine acyltransferase, EC 2.3.1.129
   (R)-3-Hydroxytetradecanoyl-[acyl-carrier protein] + UDP-N-acetyl-alpha-D-glucosamine(2-) <-> acyl carrier protein + UDP-3-O-(3-hydroxytetradecanoyl)-N-acetylglucosamine  (cytosol)
   Genes: WP_004307481.1 or HMPREF1017_RS00960 or HMPREF1017_RS13780 or WP_004304528.1

23. UDP-N-acetylglucosamine 1-carboxyvinyltransferase (EC 2.5.1.7)
   Phosphoenolpyruvate + UDP-N-acetyl-alpha-D-glucosamine(2-) <-> hydrogenphosphate + UDP-N-acetyl-3-O-(1-carboxyvinyl)-D-glucosamine  (cytosol)
   Genes: HMPREF1017_RS03910 or WP_004306881.1

Genes: WP_032852220.1, HMPREF1017_RS02345, WP_004307229.1, HMPREF1017_RS02225, HMPREF1017_RS13775, metK, HMPREF1017_RS15630, WP_004304169.1, HMPREF1017_RS19330, HMPREF1017_RS10970, WP_004303529.1, WP_004305156.1, WP_004303528.1, HMPREF1017_RS19335, HMPREF1017_RS03330, HMPREF1017_RS14585, HMPREF1017_RS17980, HMPREF1017_RS02365, HMPREF1017_RS13300, HMPREF1017_RS09220, HMPREF1017_RS04050, HMPREF1017_RS21605, HMPREF1017_RS11395, HMPREF1017_RS04045, HMPREF1017_RS02370, WP_004304360.1, HMPREF1017_RS03080, WP_004304617.1, HMPREF1017_RS16345, WP_004307523.1, HMPREF1017_RS00755, HMPREF1017_RS19795, HMPREF1017_RS08590, WP_004304021.1, HMPREF1017_RS18800, galE, HMPREF1017_RS18725, HMPREF1017_RS22365, WP_004305762.1, HMPREF1017_RS17230, nagB, HMPREF1017_RS10475, Bovatus_RS00675, HMPREF1017_RS07600, HMPREF1017_RS10965, WP_004305159.1, 665954.3.1323.peg, HMPREF1017_RS16475, WP_004293527.1, WP_004293519.1, HMPREF1017_RS16435, HMPREF1017_RS06085, WP_004306359.1, WP_004307481.1, HMPREF1017_RS00960, HMPREF1017_RS13780, WP_004304528.1, HMPREF1017_RS03910, WP_004306881.1, 665954.3.1365_5_4.peg

Subsystem: Aminosugar metabolism